KBase model GCF_000019665.1: Fatty acid biosynthesis
Organism: Methylacidiphilum infernorum V4
29 reactions and 9 genes.
The model file names no subsystems; reactions are grouped by the subsystem or pathway that their identifiers have in BiGG, VMH, KEGG or MetaCyc, so a group may be only a fragment of its pathway.

1. biotin-carboxyl-carrier-protein:carbon-dioxide ligase (ADP-forming) (rxn06672_c0), EC 6.3.4.14
   ATP + H2CO3 + Holo-[carboxylase] ⇌ ADP + Phosphate + H+ + Carboxybiotin-carboxyl-carrier protein  (cytosol)
   Genes: MINF_RS01640 and MINF_RS07270 and MINF_RS07230
   KEGG R04385

2. (3R)-3-Hydroxypalmitoyl-[acyl-carrier-protein]:NADP+ oxidoreductase (rxn05336_c0), EC 1.1.1.100, 2.3.1.85, 2.3.1.86
   NADP + R-3-hydroxypalmitoyl-acyl-carrierprotein- ⇌ NADPH + 3-oxohexadecanoyl-acp  (cytosol)
   Genes: MINF_RS01945 and MINF_RS03190
   KEGG R04543

3. (3R)-3-Hydroxydodecanoyl-[acyl-carrier-protein]:NADP+ oxidoreductase (rxn05340_c0), EC 1.1.1.100, 2.3.1.85, 2.3.1.86
   NADP + D-3-Hydroxydodecanoyl-[acp] ⇌ NADPH + 3-oxododecanoyl-acp  (cytosol)
   Genes: MINF_RS01945 and MINF_RS03190
   KEGG R04964

4. Butyryl-[acyl-carrier protein]:malonyl-CoA C-acyltransferase(decarboxylating, oxoacyl- and enoyl-reducing) (rxn05322_c0), EC 1.3.1.9, 2.3.1.86
   NADH + 2 H+ + But-2-enoyl-[acyl-carrier protein] → NAD + Butyryl-ACP  (cytosol)
   Genes: MINF_RS07240
   KEGG R04429

5. butyryl-[acyl-carrier protein]:malonyl-[acyl-carrier-protein] C-acyltransferase (decarboxylating) (rxn05346_c0), EC 2.3.1.179, 2.3.1.180, 2.3.1.41
   Butyryl-ACP + Malonyl-acyl-carrierprotein- → CO2 + 3-Oxohexanoyl-[acp] + ACP  (cytosol)
   Genes: MINF_RS01935 and MINF_RS05415
   KEGG R04952

6. (3R)-3-Hydroxyhexanoyl-[acyl-carrier-protein]:NADP+ oxidoreductase (rxn05337_c0), EC 1.1.1.100, 2.3.1.85, 2.3.1.86
   NADP + D-3-Hydroxyhexanoyl-[acp] ⇌ NADPH + 3-Oxohexanoyl-[acp]  (cytosol)
   Genes: MINF_RS01945 and MINF_RS03190
   KEGG R04953

7. [Acyl-carrier-protein] acetyltransferase (rxn05458_c0)
   CoA + H+ + hexadecanoyl-acp ⇌ Palmitoyl-CoA + ACP  (cytosol)
   Genes: MINF_RS01950

8. Malonyl-CoA:[acyl-carrier-protein] S-malonyltransferase (rxn05465_c0), EC 2.3.1.39, 2.3.1.85, 2.3.1.86
   H+ + Malonyl-CoA + ACP ⇌ CoA + Malonyl-acyl-carrierprotein-  (cytosol)
   Genes: MINF_RS01950
   KEGG R01626

9. hexanoyl-[acyl-carrier protein]:malonyl-[acyl-carrier-protein] C-acyltransferase (decarboxylating) (rxn05350_c0), EC 2.3.1.179, 2.3.1.180, 2.3.1.41
   H+ + Hexanoyl-ACP + Malonyl-acyl-carrierprotein- → CO2 + 3-oxooctanoyl-acp + ACP  (cytosol)
   Genes: MINF_RS01935 and MINF_RS05415
   KEGG R04957

10. (3R)-3-Hydroxyoctanoyl-[acyl-carrier-protein]:NADP+ oxidoreductase (rxn05341_c0), EC 1.1.1.100, 2.3.1.85, 2.3.1.86
   NADP + (R)-3-Hydroxyoctanoyl-[acyl-carrier protein] ⇌ NADPH + H+ + 3-oxooctanoyl-acp  (cytosol)
   Genes: MINF_RS01945 and MINF_RS03190
   KEGG R04536

11. acetyl-CoA:[acyl-carrier-protein] S-acetyltransferase (rxn05349_c0), EC 2.3.1.179, 2.3.1.180, 2.3.1.38
   Acetyl-CoA + ACP ⇌ CoA + Acetyl-ACP  (cytosol)
   Genes: MINF_RS01935 and MINF_RS05415
   KEGG R01624

12. Acyl-[acyl-carrier-protein]:malonyl-[acyl-carrier-protein] C-acyltransferase (decarboxylating) (rxn05347_c0), EC 2.3.1.179, 2.3.1.180, 2.3.1.41
   Malonyl-acyl-carrierprotein- + Acetyl-ACP → CO2 + Acetoacetyl-ACP + ACP  (cytosol)
   Genes: MINF_RS01935 and MINF_RS05415
   KEGG R04355

13. (3R)-3-Hydroxybutanoyl-[acyl-carrier protein]:NADP+ oxidoreductase (rxn05339_c0), EC 1.1.1.100, 2.3.1.85, 2.3.1.86
   NADP + (R)-3-Hydroxybutanoyl-[acyl-carrier protein] ⇌ NADPH + Acetoacetyl-ACP  (cytosol)
   Genes: MINF_RS01945 and MINF_RS03190
   KEGG R04533

14. fatty acyl-ACP synthase (n-C8:0ACP), mitochondrial, lumped reaction (rxn09422_c0)
   6 NADPH + 6 H+ + 3 Malonyl-acyl-carrierprotein- + Acetyl-ACP → 3 H2O + 6 NADP + 3 CO2 + Octanoyl-ACP + 3 ACP  (cytosol)

15. Octanoyl-[acyl-carrier protein]:malonyl-[acyl-carrier-protein] C-acyltransferase (decarboxylating) (rxn05343_c0), EC 2.3.1.179, 2.3.1.180, 2.3.1.41
   Octanoyl-ACP + Malonyl-acyl-carrierprotein- → CO2 + 3-oxodecanoyl-acp + ACP  (cytosol)
   Genes: MINF_RS01935 and MINF_RS05415
   KEGG R04960

16. (3R)-3-Hydroxydecanoyl-[acyl-carrier-protein]:NADP+ oxidoreductase (rxn05338_c0), EC 1.1.1.100, 2.3.1.85, 2.3.1.86
   NADP + (R)-3-Hydroxydecanoyl-[acyl-carrier protein] ⇌ NADPH + H+ + 3-oxodecanoyl-acp  (cytosol)
   Genes: MINF_RS01945 and MINF_RS03190
   KEGG R04534

17. Decanoyl-[acyl-carrier protein]:malonyl-[acyl-carrier-protein] C-acyltransferase (decarboxylating) (rxn05348_c0), EC 2.3.1.179, 2.3.1.180, 2.3.1.41
   Decanoyl-ACP + Malonyl-acyl-carrierprotein- → CO2 + 3-oxododecanoyl-acp + ACP  (cytosol)
   Genes: MINF_RS01935 and MINF_RS05415
   KEGG R04963

18. dodecanoyl-[acyl-carrier-protein]:malonyl-[acyl-carrier-protein] C-acyltransferase (decarboxylating) (rxn05345_c0), EC 2.3.1.179, 2.3.1.180, 2.3.1.41
   Dodecanoyl-ACP + Malonyl-acyl-carrierprotein- → CO2 + 3-oxotetradecanoyl-acp + ACP  (cytosol)
   Genes: MINF_RS01935 and MINF_RS05415
   KEGG R04726

19. (3R)-3-Hydroxytetradecanoyl-[acyl-carrier-protein]:NADP+ oxidoreductase (rxn05342_c0), EC 1.1.1.100, 2.3.1.85, 2.3.1.86
   NADP + HMA ⇌ NADPH + 3-oxotetradecanoyl-acp  (cytosol)
   Genes: MINF_RS01945 and MINF_RS03190
   KEGG R04566

20. Tetradecanoyl-[acyl-carrier protein]:malonyl-[acyl-carrier-protein] C-acyltransferase (decarboxylating) (rxn05344_c0), EC 2.3.1.179, 2.3.1.180, 2.3.1.41
   Myristoyl-ACP + Malonyl-acyl-carrierprotein- → CO2 + 3-oxohexadecanoyl-acp + ACP  (cytosol)
   Genes: MINF_RS01935 and MINF_RS05415
   KEGG R04968

21. rxn07579 (rxn07579_c0), EC 1.3.1.-, 1.3.1.9
   NADH + H+ + (2E)-Octadecenoyl-[acp] ⇌ NAD + Stearoyl-[acyl-carrier protein]  (cytosol)
   Genes: MINF_RS07240
   KEGG R07765

22. Octanoyl-[acyl-carrier protein]:malonyl-CoA C-acyltransferase(decarboxylating, oxoacyl- and enoyl-reducing) (rxn05325_c0), EC 1.3.1.9, 2.3.1.86
   NADH + H+ + (2E)-Octenoyl-[acp] → NAD + Octanoyl-ACP  (cytosol)
   Genes: MINF_RS07240
   KEGG R04958

23. Hexadecanoyl-[acyl-carrier protein]:malonyl-CoA C-acyltransferase(decarboxylating, oxoacyl- and enoyl-reducing) (rxn05328_c0), EC 1.3.1.9, 2.3.1.86
   NADH + H+ + (2E)-Hexadecenoyl-[acp] → NAD + hexadecanoyl-acp  (cytosol)
   Genes: MINF_RS07240
   KEGG R04969

24. Tetradecanoyl-[acyl-carrier protein]:malonyl-CoA C-acyltransferase(decarboxylating, oxoacyl- and enoyl-reducing) (rxn05323_c0), EC 1.3.1.9, 2.3.1.86
   NADH + 2 H+ + (2E)-Tetradecenoyl-[acp] → NAD + Myristoyl-ACP  (cytosol)
   Genes: MINF_RS07240
   KEGG R04966

25. Hexanoyl-[acyl-carrier protein]:malonyl-CoA C-acyltransferase(decarboxylating, oxoacyl- and enoyl-reducing) (rxn05326_c0), EC 1.3.1.9, 2.3.1.86
   NADH + H+ + (2E)-Hexenoyl-[acp] → NAD + Hexanoyl-ACP  (cytosol)
   Genes: MINF_RS07240
   KEGG R04955

26. (3R)-3-Hydroxybutanoyl-[acyl-carrier-protein] hydro-lyase (rxn05333_c0), EC 2.3.1.85, 2.3.1.86, 4.2.1.58
   (R)-3-Hydroxydecanoyl-[acyl-carrier protein] → H2O + H+ + (2E)-Decenoyl-[acp]  (cytosol)
   KEGG R04535

27. Decanoyl-[acyl-carrier protein]:malonyl-CoA C-acyltransferase(decarboxylating, oxoacyl- and enoyl-reducing) (rxn05327_c0), EC 1.3.1.9, 2.3.1.86
   NADH + 2 H+ + (2E)-Decenoyl-[acp] → NAD + Decanoyl-ACP  (cytosol)
   Genes: MINF_RS07240
   KEGG R04961

28. (3R)-3-Hydroxybutanoyl-[acyl-carrier-protein] hydro-lyase (rxn05331_c0), EC 2.3.1.85, 2.3.1.86, 4.2.1.58
   D-3-Hydroxydodecanoyl-[acp] → H2O + (2E)-Dodecenoyl-[acp]  (cytosol)
   KEGG R04965

29. Dodecanoyl-[acyl-carrier protein]:malonyl-CoA C-acyltransferase(decarboxylating, oxoacyl- and enoyl-reducing) (rxn05324_c0), EC 1.3.1.9, 2.3.1.86
   NADH + 2 H+ + (2E)-Dodecenoyl-[acp] → NAD + Dodecanoyl-ACP  (cytosol)
   Genes: MINF_RS07240
   KEGG R04724

Genes: MINF_RS01935, MINF_RS05415, MINF_RS01640, MINF_RS07270, MINF_RS07230, MINF_RS07240, MINF_RS01950, MINF_RS01945, MINF_RS03190